One subsystem of iPN730_U (itsamit/Lachancea-kluyveri), a genome-scale metabolic model of an organism or community that the file does not name: 9 reactions and 13 genes.
The model file names no subsystems; reactions are grouped by the subsystem or pathway that their identifiers have in BiGG, VMH, KEGG or MetaCyc, so a group may be only a fragment of its pathway.

reaction | equation | compartment | EC | gene rule | PMID
tryptophan transaminase | L_Tryptophan + 2_Oxoglutarate <=> L_Glutamate + Indolepyruvate | cytosol | 2.6.1.27 | G_PCCGCIGL_04260 [PCCGCIGL_04260] or G_PCCGCIGL_04594 [PCCGCIGL_04594] | -
aldehyde dehydrogenase tryptophol NAD mitochondrial | Indoleacetaldehyde + NADH + H plus <=> NAD + Tryptophol | mitochondria | 1.1.1.190 | G_PCCGCIGL_03671 [PCCGCIGL_03671] or G_PCCGCIGL_01252 [PCCGCIGL_01252] | -
L-tryptophan:oxygen 2,3-oxidoreductase (decyclizing) | L_Tryptophan + O2 => N_Formylkynurenine | cytosol | 1.13.11.11, 1.13.11.52 | G_PCCGCIGL_05273 [PCCGCIGL_05273] | -
N-Formyl-L-kynurenine amidohydrolase | N_Formylkynurenine + H2O => L_Kynurenine + Formate + H plus | cytosol | 3.5.1.9 | G_PCCGCIGL_02942 [PCCGCIGL_02942] | -
aldehyde dehydrogenase tryptophol NAD | Indoleacetaldehyde + NADH + H plus <=> NAD + Tryptophol | cytosol | 1.1.1.190 | G_PCCGCIGL_04824 [PCCGCIGL_04824] or G_PCCGCIGL_02261 [PCCGCIGL_02261] or G_PCCGCIGL_02504 [PCCGCIGL_02504] or G_PCCGCIGL_05132 [PCCGCIGL_05132] | -
kynurenine 3 monooxygenase | O2 + L_Kynurenine + NADPH + H plus => NADP + 3 Hydroxy L kynurenine + H2O | cytosol | 1.14.13.9 | G_PCCGCIGL_05248 [PCCGCIGL_05248] | -
3-Hydroxy-L-kynurenine hydrolase | 3 Hydroxy L kynurenine + H2O => L_Alanine + 3_Hydroxyanthranilate | cytosol | 3.7.1.3 | G_PCCGCIGL_07498 [PCCGCIGL_07498] | -
3 hydroxyanthranilate 3 4 dioxygenase | 3_Hydroxyanthranilate + O2 => 2 Amino 3 carboxymuconate semialdehyde + H plus | cytosol | 1.13.11.6 | G_PCCGCIGL_06383 [PCCGCIGL_06383] | -
kynureninase | L_Kynurenine + H2O => Anthranilate + L_Alanine + H plus | cytosol | 3.7.1.3 | G_PCCGCIGL_07498 [PCCGCIGL_07498] | -

Genes: G_PCCGCIGL_04260, G_PCCGCIGL_04594, G_PCCGCIGL_03671, G_PCCGCIGL_01252, G_PCCGCIGL_07498, G_PCCGCIGL_04824, G_PCCGCIGL_02261, G_PCCGCIGL_02504, G_PCCGCIGL_05132, G_PCCGCIGL_06383, G_PCCGCIGL_05273, G_PCCGCIGL_02942, G_PCCGCIGL_05248

Subsystem: Tryptophan metabolism